Tyrosine metabolism in Streptococcus mutans 2ST1
Subsystem of AGORA2 Streptococcus mutans 2ST1, a genome-scale metabolic model of Streptococcus mutans 2ST1, version 2.01. It holds 5 reactions and 13 genes.

reaction | equation | compartment | EC | gene rule | PMID
3, 4-Dihydroxyphenylethyleneglycol:NAD+ Oxidoreductase | 3,4-Dihydroxymandelaldehyde + H+ + NADH ⇌ 3,4-Dihydroxyphenylethyleneglycol + NAD+ | cytosol | 1.1.1.1 | SMU29_RS03845 or SMU29_RS01070 | -
prephenate dehydrogenase | NAD+ + Prephenate → 3-(4-hydroxyphenyl)pyruvate + CO2 + NADH | cytosol | 1.3.1.12 | 857148.3.481_15.peg | -
Tyrosine Transaminase | 2-Oxoglutarate + L-tyrosine ⇌ 3-(4-hydroxyphenyl)pyruvate + L-glutamate | cytosol | 2.6.1.1, 2.6.1.5, 2.6.1.57, 2.6.1.9 | 857148.3.1625_21.peg or 857148.3.235_20.peg or 857148.3.511_21.peg or 857148.3.644_21.peg or 857148.3.723_18.peg | -
PrephenateNADP+ oxidoreductase(decarboxylating) | NADP+ + Prephenate → 3-(4-hydroxyphenyl)pyruvate + CO2 + NADPH | cytosol | 1.3.1.13 | WP_002271132.1 or SMU29_RS07130 | -
ATP:[protein]-L-tyrosine O-phosphotransferase (receptor-type) | ATP + H+ + Protein tyrosine ⇌ Protein Tyrosine Phosphate + ADP | cytosol | - | WP_002273929.1 or WP_002274059.1 or I6L88_RS01990 [WP_002273067.1] | -